Glycine, serine and threonine metabolism in Erwinia billingiae Eb661
Subsystem of KBase model GCF_000196615.1, a genome-scale metabolic model of Erwinia billingiae Eb661. It holds 25 reactions and 35 genes.
The model file names no subsystems; reactions are grouped by the subsystem or pathway that their identifiers have in BiGG, VMH, KEGG or MetaCyc, so a group may be only a fragment of its pathway.

1. ATP:L-aspartate 4-phosphotransferase, EC 2.7.2.4
   ATP + L-Aspartate <-> ADP + 4-Phospho-L-aspartate  (cytosol)
   Genes: thrA and lysC and EBC_RS02210

2. L-Aspartate-4-semialdehyde:NADP+ oxidoreductase (phosphorylating), EC 1.2.1.11
   NADPH + H+ + 4-Phospho-L-aspartate -> NADP + Phosphate + L-Aspartate4-semialdehyde  (cytosol)
   Genes: asd

3. L-Homoserine:NAD+ oxidoreductase, EC 1.1.1.3
   NAD + L-Homoserine <-> NADH + H+ + L-Aspartate4-semialdehyde  (cytosol)
   Genes: thrA and EBC_RS02210

4. L-Homoserine:NADP+ oxidoreductase, EC 1.1.1.3
   NADP + L-Homoserine <-> NADPH + H+ + L-Aspartate4-semialdehyde  (cytosol)
   Genes: thrA and EBC_RS02210

5. ATP:(R)-glycerate 3-phosphotransferase, EC 2.7.1.31
   ATP + Glycerate <-> ADP + H+ + 3-Phosphoglycerate  (cytosol)
   Genes: EBC_RS24085 or EBC_RS19480

6. 3-Phospho-D-glycerate:NAD+ 2-oxidoreductase, EC 1.1.1.95
   NAD + 3-Phosphoglycerate <-> NADH + H+ + 3-Phosphonooxypyruvate  (cytosol)
   Genes: serA and EBC_RS05465 and EBC_RS15860 and EBC_RS24175 and EBC_RS21310 and EBC_RS14475 and EBC_RS04715 and EBC_RS15795 and EBC_RS24425

7. 3-Phosphoserine:2-oxoglutarate aminotransferase, EC 2.6.1.52
   2-Oxoglutarate + phosphoserine <-> L-Glutamate + 3-Phosphonooxypyruvate  (cytosol)
   Genes: serC

8. ATP:L-homoserine O-phosphotransferase, EC 2.7.1.39
   ATP + L-Homoserine <-> ADP + H+ + O-Phospho-L-homoserine  (cytosol)
   Genes: thrB

9. O-phospho-L-homoserine phosphate-lyase (adding water;L-threonine-forming), EC 4.2.3.1, 4.2.99.2
   H2O + O-Phospho-L-homoserine -> Phosphate + L-Threonine  (cytosol)
   Genes: thrC

10. L-threonine ammonia-lyase (2-oxobutanoate-forming), EC 4.3.1.19
   L-Threonine -> NH3 + 2-Oxobutyrate  (cytosol)
   Genes: ilvA

11. L-Threonine:NAD+ oxidoreductase, EC 1.1.1.103
   NAD + L-Threonine <-> NADH + H+ + L-2-Amino-acetoacetate  (cytosol)
   Genes: tdh

12. Acetyl-CoA:glycine C-acetyltransferase, EC 2.3.1.29
   Acetyl-CoA + Glycine <-> CoA + L-2-Amino-acetoacetate  (cytosol)
   Genes: EBC_RS01760

13. L-threonine acetaldehyde-lyase (glycine-forming), EC 4.1.2.5
   L-Threonine <-> Glycine + Acetaldehyde  (cytosol)
   Genes: ltaE

14. 5,10-Methylenetetrahydrofolate:glycine hydroxymethyltransferase, EC 2.1.2.1
   H2O + Glycine + 5-10-Methylenetetrahydrofolate <-> L-Serine + Tetrahydrofolate  (cytosol)
   Genes: glyA

15. L-serine ammonia-lyase, EC 4.2.1.13, 4.3.1.17, 4.3.1.19
   L-Serine -> NH3 + Pyruvate  (cytosol)
   Genes: EBC_RS14035

16. L-Serine:pyruvate aminotransferase, EC 2.6.1.51
   Pyruvate + L-Serine <-> L-Alanine + Hydroxypyruvate  (cytosol)
   Genes: EBC_RS06000

17. L-serine hydro-lyase [adding 1-C-(indol-3-yl)glycerol 3-phosphate; L-tryptophan and glyceraldehyde-3-phosphate-forming], EC 4.2.1.20
   L-Serine + Indoleglycerol phosphate -> H2O + L-Tryptophan + Glyceraldehyde3-phosphate  (cytosol)
   Genes: trpA and trpB

18. S-aminomethyldihydrolipoylprotein:(6S)-tetrahydrofolate aminomethyltransferase (ammonia-forming), EC 2.1.2.10
   Tetrahydrofolate + S-Aminomethyldihydrolipoylprotein -> NH3 + 5-10-Methylenetetrahydrofolate + Dihydrolipolprotein  (cytosol)
   Genes: gcvH and gcvT

19. dihydrolipoylprotein:NAD+ oxidoreductase, EC 1.8.1.4
   NAD + Dihydrolipolprotein <-> NADH + H+ + Lipoylprotein  (cytosol)
   Genes: (gcvH and gcvP) or gcvH

20. glycine:lipoylprotein oxidoreductase (decarboxylating and acceptor-aminomethylating), EC 1.4.4.2
   Glycine + H+ + Lipoylprotein -> CO2 + S-Aminomethyldihydrolipoylprotein  (cytosol)
   Genes: gcvP

21. O-phospho-L-serine phosphohydrolase, EC 3.1.3.3
   H2O + phosphoserine -> Phosphate + L-Serine  (cytosol)
   Genes: serB and EBC_RS09020

22. L-cystathionine cysteine-lyase (deaminating; 2-oxobutanoate-forming), EC 4.4.1.1
   H2O + Cystathionine -> NH3 + L-Cysteine + 2-Oxobutyrate  (cytosol)
   Genes: EBC_RS19165

23. choline dehydrogenase, EC 1.1.1.1
   NAD + Choline <-> NADH + H+ + Betaine aldehyde  (cytosol)
   Genes: betA

24. p-cumic alcohol:NAD+ oxidoreductase, EC 1.2.1.8
   H2O + NAD + Betaine aldehyde -> NADH + 2 H+ + BET  (cytosol)
   Genes: betB

25. p-Cumic alcohol:NADP+ oxidoreductase, EC 1.2.1.8
   H2O + NADP + Betaine aldehyde -> NADPH + 2 H+ + BET  (cytosol)
   Genes: betB